# Propanoate metabolism - Borrelia miyamotoi LB-2001
KEGG pathway bmo00640
Organism: Borrelia miyamotoi LB-2001 (Prokaryotes > Bacteria > Spirochaetota > Borrelia)
Projected from a reference pathway through KEGG orthologs, so not all of it need apply to this organism.
Only part of this genome's gene assignments is listed here.
Class: Metabolism > Carbohydrate metabolism

[Reactions]
* Propanoate <=> Propanoyl phosphate. ATP + Propanoate <=> ADP + Propanoyl phosphate (R01353, EC 2.7.2.1). Catalysed by acetate kinase: I871_03235.
* 2-Hydroxybutanoic acid <=> 2-Oxobutanoate. 2-Hydroxybutanoic acid + NAD+ <=> 2-Oxobutanoate + NADH + H+ (R01000, EC 1.1.1.27). Catalysed by L-lactate dehydrogenase: ldh (I871_00440).
